A KEGG organism pathway
Organism: Podospora bellae-mahoneyi (Eukaryotes > Fungi > Ascomycetes > Sordariomycetes)
Projected from a reference pathway through KEGG orthologs, so not all of it need apply to this organism.
Only part of this genome's gene assignments is listed here.

Reaction sequence 1:
1) Sulfate => Adenylyl sulfate. ATP + Sulfate <=> Diphosphate + Adenylyl sulfate (R00529, EC 2.7.7.4). Catalysed by sulfate adenylyltransferase: MET3 (QC761_120270).
2) Adenylyl sulfate => 3'-Phosphoadenylyl sulfate. ATP + Adenylyl sulfate <=> ADP + 3'-Phosphoadenylyl sulfate (R00509, EC 2.7.1.25). Catalysed by adenylylsulfate kinase: MET14 (QC761_112790).
3) 3'-Phosphoadenylyl sulfate => Sulfite. Thioredoxin + 3'-Phosphoadenylyl sulfate <=> Thioredoxin disulfide + Sulfite + Adenosine 3',5'-bisphosphate (R02021, EC 1.8.4.8). Catalysed by phosphoadenosine phosphosulfate reductase: MET16 (QC761_119700).
4) Sulfite => Hydrogen sulfide. Hydrogen sulfide + 3 NADP+ + 3 H2O <=> Sulfite + 3 NADPH + 3 H+ (R00858, EC 1.8.1.2). Catalysed by sulfite reductase (NADPH) flavoprotein alpha-component: MET10 (QC761_406360); sulfite reductase (NADPH) hemoprotein beta-component: MET5 (QC761_124300).

Further reactions:
- Hydrogen sulfide => L-Cysteine. O-Acetyl-L-serine + Hydrogen sulfide <=> L-Cysteine + Acetate (R00897, EC 2.5.1.47). Catalysed by cysteine synthase: cys12 (QC761_111170); O-acetylhomoserine/O-acetylserine sulfhydrylase: MET15 (QC761_306930).

This pathway is Sulfur cycle - Podospora bellae-mahoneyi.
KEGG pathway pbel01320
Class: Pathway map

Modules complete in this genome:
- Assimilatory sulfate reduction, sulfate => H2S (M00176)
